Dielma_fastidiosa_AF31 (FreilichLab/Supplementary_methanogenesis): Pyruvate metabolism
Organism: Dielma fastidiosa
7 reactions and 10 genes.
The model file names no subsystems; reactions are grouped by the subsystem or pathway that their identifiers have in BiGG, VMH, KEGG or MetaCyc, so a group may be only a fragment of its pathway.

1. (S)-Malate:NADP+ oxidoreductase(oxaloacetate-decarboxylating) (rxn00161_c0), EC 1.1.1.40
   NADP + L-Malate => CO2 + Pyruvate + NADPH  (cytosol_0)
   Genes: fig_6666666_901742_peg_699

2. ATP pyruvate phosphate phosphotransferase (rxn00151_c0), EC 2.7.9.1
   H+ + Pyruvate + ATP + Phosphate <=> PPi + Phosphoenolpyruvate + AMP  (cytosol_0)
   Genes: fig_6666666_901742_peg_625

3. (S)-Lactate:ferricytochrome-c 2-oxidoreductase (rxn00145_c0), EC 1.1.2.3
   2 Cytochrome c3+ + L-Lactate <=> 2 H+ + Pyruvate + 2 Cytochrome c2+  (cytosol_0)
   Genes: fig_6666666_901742_peg_2987 or fig_6666666_901742_peg_2981

4. Acetyl-CoA:formate C-acetyltransferase (rxn00157_c0), EC 2.3.1.54
   Formate + Acetyl-CoA <=> CoA + Pyruvate  (cytosol_0)
   Genes: fig_6666666_901742_peg_807 or fig_6666666_901742_peg_804 or fig_6666666_901742_peg_805

5. S lactate acetaldehyde lyase formate forming (rxn00542_c0), EC 4.1.2.36
   L-Lactate <=> Formate + Acetaldehyde  (cytosol_0)
   Genes: fig_6666666_901742_peg_47

6. S Lactoylglutathione methylglyoxal lyase isomerizing (rxn01834_c0), EC 4.4.1.5
   (R)-S-Lactoylglutathione <=> GSH + 2-Oxopropanal  (cytosol_0)
   Genes: fig_6666666_901742_peg_309

7. S Lactoylglutathione hydrolase (rxn01274_c0), EC 3.1.2.6
   H2O + (R)-S-Lactoylglutathione => H+ + GSH + D-Lactate  (cytosol_0)
   Genes: fig_6666666_901742_peg_83